Inorganic Ion Transport and Metabolism in Escherichia coli str. K-12 substr. MG1655
Subsystem of gln_o2 (SBRG/MetPath), a genome-scale metabolic model of Escherichia coli str. K-12 substr. MG1655. It holds 112 reactions and 82 genes.

1. Silver transport out via proton antiport (AGt3)
   Silver [cytosol] + H+ [extracellular space] → H+ [cytosol] + Silver [extracellular space]
   Genes: cusC and cusF and cusB and cusA

2. Aerobactin reductase (ARBTNR1)
   2 Aerobactin + FADH2 → 2 Aerobactin minus Fe3 + FAD + 2 Fe2+ + 2 H+  (cytosol)

3. Aerobactin secretion (to periplasm) (ARBTNtpp)
   Aerobactin minus Fe3 [cytosol] + H+ [periplasm] → H+ [cytosol] + Aerobactin minus Fe3 [periplasm]

4. Iron (Fe+2) transport out via proton antiport (periplasm) (FE2t3pp)
   Fe2+ [cytosol] + H+ [periplasm] → H+ [cytosol] + Fe2+ [periplasm]
   Genes: fieF

5. Iron (II) transport via ABC system (periplasm) (FE2abcpp)
   ATP [cytosol] + H2O [cytosol] + Fe2+ [periplasm] → ADP [cytosol] + Fe2+ [cytosol] + H+ [cytosol] + Phosphate [cytosol]
   Genes: feoB

6. Iron (II) transport in via proton symport (periplasm) (FE2t2pp)
   Fe2+ [periplasm] + H+ [periplasm] → Fe2+ [cytosol] + H+ [cytosol]
   Genes: mntH

7. Iron (+2) transport in via permease (no H+) (FE2tpp)
   Fe2+ [periplasm] → Fe2+ [cytosol]
   Genes: zupT

8. Ferroxidase (FEROpp), EC 1.16.3.1
   4 Fe2+ + 4 H+ + O2 → 4 Fe3+ + 2 H2O  (periplasm)
   Genes: cueO

9. Iron (III) transport via ABC system (periplasm to cytoplasm) (FE3abcpp), EC 3.6.3.30
   ATP [cytosol] + H2O [cytosol] + Fe3+ [periplasm] → ADP [cytosol] + Fe3+ [cytosol] + H+ [cytosol] + Phosphate [cytosol]

10. Aerobactin reductase (ARBTNR2)
   2 Aerobactin + Reduced FMN → 2 Aerobactin minus Fe3 + 2 Fe2+ + FMN + 2 H+  (cytosol)

11. Aerobactin reductase (ARBTNR3)
   2 Aerobactin + Reduced riboflavin → 2 Aerobactin minus Fe3 + 2 Fe2+ + 2 H+ + Riboflavin  (cytosol)

12. Aerobactin Fe-loading reaction (spontaneous) (ARBTNexs)
   Aerobactin minus Fe3 + Fe3+ → Aerobactin  (extracellular space)
   Genes: none (spontaneous)

13. Calcium (Ca+2) transport out via proton antiport (periplasm) (CA2t3pp)
   Calcium [cytosol] + H+ [periplasm] → H+ [cytosol] + Calcium [periplasm]
   Genes: chaA

14. Calcium / sodium antiporter (1:1) (CAt6pp)
   Calcium [cytosol] + Sodium [periplasm] ⇌ Sodium [cytosol] + Calcium [periplasm]
   Genes: yrbG

15. Chloride transport out via proton antiport (2:1) (periplasm) (CLt3_2pp)
   H+ [cytosol] + 2 Chloride [periplasm] → 2 Chloride [cytosol] + H+ [periplasm]
   Genes: clcA or clcB

16. Coprogen(Fe(III)) reductase (CPGNR1)
   2 Coprogen + FADH2 → 2 Coprogen unloaded (no Fe(III)) + FAD + 2 Fe2+ + 2 H+  (cytosol)

17. Coprogen unloaded secretion (CPGNUtpp)
   Coprogen unloaded (no Fe(III)) [cytosol] + H+ [periplasm] → H+ [cytosol] + Coprogen unloaded (no Fe(III)) [periplasm]

18. Coprogen unloaded secretion (extracellular) (CPGNUtex)
   Coprogen unloaded (no Fe(III)) [periplasm] + H+ [periplasm] → H+ [cytosol] + Coprogen unloaded (no Fe(III)) [extracellular space]

19. Coprogen Fe-loading reaction (spontaneaous) (CPGNexs)
   Coprogen unloaded (no Fe(III)) + Fe3+ → Coprogen  (extracellular space)
   Genes: none (spontaneous)

20. Coprogen(Fe(III)) reductase (CPGNR2)
   2 Coprogen + Reduced FMN → 2 Coprogen unloaded (no Fe(III)) + 2 Fe2+ + FMN + 2 H+  (cytosol)

21. Coprogen(Fe(III)) reductase (CPGNR3)
   2 Coprogen + Reduced riboflavin → 2 Coprogen unloaded (no Fe(III)) + 2 Fe2+ + 2 H+ + Riboflavin  (cytosol)

22. Copper (Cu +1) ABC transporter (periplasm) (CU1abcpp), EC 3.6.3.54
   ATP [cytosol] + Cu+ [cytosol] + H2O [cytosol] → ADP [cytosol] + H+ [cytosol] + Phosphate [cytosol] + Cu+ [periplasm]
   Genes: copA

23. Cuprous Oxidase (Cu+1) (CU1Opp), EC 1.16.3
   4 Cu+ + 4 H+ + O2 → 4 Cu2+ + 2 H2O  (periplasm)
   Genes: cueO

24. Copper transport in via permease (no H+) (CU2tpp)
   Cu2+ [periplasm] → Cu2+ [cytosol]
   Genes: zupT

25. Copper (Cu+2) ABC transporter (periplasm) (CU2abcpp), EC 3.6.3, 3.6.3.4
   ATP [cytosol] + Cu2+ [cytosol] + H2O [cytosol] → ADP [cytosol] + H+ [cytosol] + Phosphate [cytosol] + Cu2+ [periplasm]
   Genes: zntA

26. Cyanide sulfurtransferase (periplasmic) (CYANSTpp), EC 2.8.1.1
   Hydrogen cyanide + Thiosulfate → H+ + Sulfite + Thiocyanate  (periplasm)
   Genes: pspE

27. FMNH2-dependent monooxygenase (FDMO), EC 1.14.14.5
   Reduced FMN + Isethionic acid + O2 → FMN + Glycolaldehyde + H+ + H2O + Sulfite  (cytosol)
   Genes: ssuD

28. FMNH2-dependent monooxygenase (methanesulfonate) (FDMO2), EC 1.14.14.34, 1.14.14.5, 1.14.14.
   Reduced FMN + Methanesulfonate + O2 → Formaldehyde + FMN + H+ + H2O + Sulfite  (cytosol)
   Genes: ssuD

29. FMNH2-dependent monooxygenase (ethanesulfonate) (FDMO3)
   Ethanesulfonate + Reduced FMN + O2 → Acetaldehyde + FMN + H+ + H2O + Sulfite  (cytosol)
   Genes: ssuD

30. FMNH2-dependent monooxygenase (butanesulfonate) (FDMO4), EC 1.14.14.5
   Butanesulfonate + Reduced FMN + O2 → Butanal + FMN + H+ + H2O + Sulfite  (cytosol)
   Genes: ssuD

31. FMNH2-dependent monooxygenase (sulfoacetate) (FDMO6)
   Reduced FMN + O2 + Sulfoacetate → FMN + Glyoxylate + H+ + H2O + Sulfite  (cytosol)
   Genes: ssuD

32. Iron transport from ferric-dicitrate via ABC system (periplasm) (FE3DCITabcpp)
   ATP [cytosol] + H2O [cytosol] + Fe(III)dicitrate [periplasm] → ADP [cytosol] + 2 Citrate [cytosol] + Fe3+ [cytosol] + H+ [cytosol] + Phosphate [cytosol]
   Genes: fecB and fecC and fecD and fecE

33. Ferric 2,3-dihydroxybenzoylserine transport via ABC system (periplasm) (FE3DHBZSabcpp)
   ATP [cytosol] + H2O [cytosol] + Ferric 2,3-dihydroxybenzoylserine [periplasm] → ADP [cytosol] + Ferric 2,3-dihydroxybenzoylserine [cytosol] + H+ [cytosol] + Phosphate [cytosol]
   Genes: fepB and fepC and fepD and fepG

34. Release of Fe(III) from ferric 2,3-dihydroxybenzoylserine (FE3DHBZR)
   Ferric 2,3-dihydroxybenzoylserine → 2,3-dihydroxybenzoylserine + Fe3+  (cytosol)

35. Ferric-dicitrate transport via ABC system (periplasm) (FE3HOXabcpp)
   ATP [cytosol] + H2O [cytosol] + Fe(III)hydroxamate [periplasm] → ADP [cytosol] + Fe(III)hydroxamate [cytosol] + H+ [cytosol] + Phosphate [cytosol]
   Genes: fhuB and fhuC and fhuD

36. Fe(III)hydroxamate reductase (FE3HOXR1)
   FADH2 + 2 Fe(III)hydroxamate → FAD + 2 Fe2+ + 2 Fe(III)hydoxamate, unloaded + 2 H+  (cytosol)

37. Fe(III)hydroxamate unloaded secretion (FE3HOXUtex)
   Fe(III)hydoxamate, unloaded [cytosol] + H+ [periplasm] → H+ [cytosol] + Fe(III)hydoxamate, unloaded [periplasm]

38. Fe(III)hydroxamate unloaded secretion (extracellular) (FE3HOXUtpp)
   Fe(III)hydoxamate, unloaded [periplasm] + H+ [periplasm] → H+ [cytosol] + Fe(III)hydoxamate, unloaded [extracellular space]

39. Fe(III) hydroxamate Fe-loading reaction (spontaneaous) (FE3HOXexs)
   Fe3+ + Fe(III)hydoxamate, unloaded → Fe(III)hydroxamate  (extracellular space)
   Genes: none (spontaneous)

40. Fe(III)hydroxamate reductase (FE3HOXR2)
   2 Fe(III)hydroxamate + Reduced FMN → 2 Fe2+ + 2 Fe(III)hydoxamate, unloaded + FMN + 2 H+  (cytosol)

41. Fe(III)hydroxamate reductase (FE3HOXR3)
   2 Fe(III)hydroxamate + Reduced riboflavin → 2 Fe2+ + 2 Fe(III)hydoxamate, unloaded + 2 H+ + Riboflavin  (cytosol)

42. Ferrichrome transport via ABC system (periplasm) (FECRMabcpp), EC 3.6.3.34
   ATP [cytosol] + H2O [cytosol] + Ferrichrome [periplasm] → ADP [cytosol] + Ferrichrome [cytosol] + H+ [cytosol] + Phosphate [cytosol]
   Genes: fhuB and fhuC and fhuD

43. Ferrichrome reductase (FECRMR1)
   FADH2 + 2 Ferrichrome → FAD + 2 Fe2+ + 2 Ferrichrome minus Fe(III) + 2 H+  (cytosol)

44. Ferrichrome (minus Fe) secretion (to periplasm) (FECRMUtpp)
   Ferrichrome minus Fe(III) [cytosol] + H+ [periplasm] → H+ [cytosol] + Ferrichrome minus Fe(III) [periplasm]

45. Ferrichrome (minus Fe) secretion (to extracellular) (FECRMUtex)
   Ferrichrome minus Fe(III) [periplasm] + H+ [periplasm] → H+ [cytosol] + Ferrichrome minus Fe(III) [extracellular space]

46. Ferrichrome Fe(III)-loading reaction (spontaneous) (FECRMexs)
   Fe3+ + Ferrichrome minus Fe(III) → Ferrichrome  (extracellular space)
   Genes: none (spontaneous)

47. Ferrichrome reductase (FECRMR2)
   2 Ferrichrome + Reduced FMN → 2 Fe2+ + 2 Ferrichrome minus Fe(III) + FMN + 2 H+  (cytosol)

48. Ferrichrome reductase (FECRMR3)
   2 Ferrichrome + Reduced riboflavin → 2 Fe2+ + 2 Ferrichrome minus Fe(III) + 2 H+ + Riboflavin  (cytosol)

49. Fe-enterobactin transport via ABC system (periplasm) (FEENTERabcpp), EC 3.6.3.34
   ATP [cytosol] + H2O [cytosol] + Fe-enterobactin [periplasm] → ADP [cytosol] + Fe-enterobactin [cytosol] + H+ [cytosol] + Phosphate [cytosol]
   Genes: fepB and fepC and fepD and fepG

50. Enterochelin Esterase (Fe containing) (ENTERES2)
   Fe-enterobactin + 3 H2O → 3 2,3-dihydroxybenzoylserine + Fe3+ + 3 H+  (cytosol)
   Genes: fes

51. Fe-enterobactin reduction (Fe(III)-unloading) (FEENTERR1)
   FADH2 + 2 Fe-enterobactin → 2 Enterochelin + FAD + 2 Fe2+ + 2 H+  (cytosol)

52. Enterochelin Esterase (ENTERES), EC 3.1.1
   Enterochelin + 3 H2O → 3 2,3-dihydroxybenzoylserine + 3 H+  (cytosol)
   Genes: fes

53. Fe-enterobactin reduction (Fe(III)-unloading) (FEENTERR2)
   2 Fe-enterobactin + Reduced FMN → 2 Enterochelin + 2 Fe2+ + FMN + 2 H+  (cytosol)

54. Fe-enterobactin reduction (Fe(III)-unloading) (FEENTERR3)
   2 Fe-enterobactin + Reduced riboflavin → 2 Enterochelin + 2 Fe2+ + 2 H+ + Riboflavin  (cytosol)

55. Enterochelin transport (secretion periplasm) (FEENTERtex)
   Enterochelin [periplasm] + H+ [periplasm] → H+ [cytosol] + Enterochelin [extracellular space]
   Genes: tolC

56. Enterobactin Fe(III) binding (spontaneous) (FEENTERexs)
   Enterochelin + Fe3+ → Fe-enterobactin  (extracellular space)
   Genes: none (spontaneous)

57. Ferroxamine transport via ABC system (periplasm) (FEOXAMabcpp)
   ATP [cytosol] + H2O [cytosol] + Ferroxamine [periplasm] → ADP [cytosol] + Ferroxamine [cytosol] + H+ [cytosol] + Phosphate [cytosol]
   Genes: fhuB and fhuC and fhuD

58. Ferroxamine reductase (FEOXAMR1)
   FADH2 + 2 Ferroxamine → FAD + 2 Fe2+ + 2 Ferroxamine minus Fe(3) + 2 H+  (cytosol)
   Genes: fhuF

59. Ferroxamine (minus Fe3) secretion (to periplasm) (FEOXAMUtpp)
   Ferroxamine minus Fe(3) [cytosol] + H+ [periplasm] → H+ [cytosol] + Ferroxamine minus Fe(3) [periplasm]

60. Ferroxamine (minus Fe3) secretion (to extracellular) (FEOXAMUtex)
   Ferroxamine minus Fe(3) [periplasm] + H+ [periplasm] → H+ [cytosol] + Ferroxamine minus Fe(3) [extracellular space]

61. Ferroxamine Fe3-loading reaction (spontaneous) (FEOXAMexs)
   Fe3+ + Ferroxamine minus Fe(3) → Ferroxamine  (extracellular space)
   Genes: none (spontaneous)

62. Ferroxamine reductase (FEOXAMR2)
   2 Ferroxamine + Reduced FMN → 2 Fe2+ + 2 Ferroxamine minus Fe(3) + FMN + 2 H+  (cytosol)
   Genes: fhuF

63. Ferroxamine reductase (FEOXAMR3)
   2 Ferroxamine + Reduced riboflavin → 2 Fe2+ + 2 Ferroxamine minus Fe(3) + 2 H+ + Riboflavin  (cytosol)
   Genes: fhuF

64. Hydrogen sulfide oxidation (H2SO)
   Hydrogen sulfide + 2 O2 → 2 H+ + Sulfate  (cytosol)

65. Mercury (Hg+2) ABC transporter (periplasm) (HG2abcpp)
   ATP [cytosol] + H2O [cytosol] + Hg2+ [cytosol] → ADP [cytosol] + H+ [cytosol] + Phosphate [cytosol] + Hg2+ [periplasm]
   Genes: zntA

66. Mercury (Hg+2) transport out via proton antiport (periplasm) (HG2t3pp)
   Hg2+ [cytosol] + H+ [periplasm] → H+ [cytosol] + Hg2+ [periplasm]
   Genes: fieF

67. Magnesium (Mg+2) transport in/out via proton antiport (periplasm) (MG2t3_2pp)
   2 H+ [cytosol] + Magnesium [periplasm] ⇌ Magnesium [cytosol] + 2 H+ [periplasm]

68. Magnesium (+2) transport in via diffusion (MG2tpp)
   Magnesium [periplasm] → Magnesium [cytosol]
   Genes: corA

69. Magnesium (Mg+2) ABC transporter (ubtake, periplasm) (MG2uabcpp), EC 3.6.3.2
   ATP [cytosol] + H2O [cytosol] + Magnesium [periplasm] → ADP [cytosol] + H+ [cytosol] + Magnesium [cytosol] + Phosphate [cytosol]
   Genes: mgtA

70. Molybdate transport via ABC system (periplasm) (MOBDabcpp), EC 3.6.3.29
   ATP [cytosol] + H2O [cytosol] + Molybdate [periplasm] → ADP [cytosol] + H+ [cytosol] + Molybdate [cytosol] + Phosphate [cytosol]
   Genes: (modA and modB and modC) or (cysA and cysU and cysW and sbp) or (cysA and cysP and cysU and cysW)

71. Nitrious oxide transport (diffusion) (N2Otpp)
   Nitrous oxide [periplasm] ⇌ Nitrous oxide [cytosol]
   Genes: none (spontaneous)

72. Sodium proton antiporter (H:NA is 1.5) (periplasm) (NAt3_1p5pp)
   2 Sodium [cytosol] + 3 H+ [periplasm] → 3 H+ [cytosol] + 2 Sodium [periplasm]
   Genes: nhaB

73. Sodium proton antiporter (H:NA is 2) (periplasm) (NAt3_2pp)
   Sodium [cytosol] + 2 H+ [periplasm] → 2 H+ [cytosol] + Sodium [periplasm]
   Genes: nhaA

74. Sodium transport out via proton antiport (cytoplasm to periplasm) (NAt3pp)
   Sodium [cytosol] + H+ [periplasm] → H+ [cytosol] + Sodium [periplasm]
   Genes: mdfA or chaA

75. Ammonia reversible transport (periplasm) (NH4tpp)
   Ammonium [periplasm] ⇌ Ammonium [cytosol]
   Genes: amtB (can also be spontaneous)

76. NO transport (diffusion) (NOtpp)
   Nitric oxide [periplasm] ⇌ Nitric oxide [cytosol]
   Genes: none (spontaneous)

77. O2 transport via diffusion (periplasm) (O2tpp)
   O2 [periplasm] ⇌ O2 [cytosol]
   Genes: none (spontaneous)

78. Phosphate reversible transport via symport (periplasm) (PIt2rpp)
   H+ [periplasm] + Phosphate [periplasm] ⇌ H+ [cytosol] + Phosphate [cytosol]
   Genes: pitB or pitA

79. Phosphate transport via ABC system (uptake, periplasm) (PIuabcpp), EC 3.6.3.27
   ATP [cytosol] + H2O [cytosol] + Phosphate [periplasm] → ADP [cytosol] + H+ [cytosol] + 2 Phosphate [cytosol]
   Genes: pstA and pstB and pstC and pstS

80. Selenate transport via proton symport (periplasm) (SELtpp)
   2 H+ [periplasm] + Selenate [periplasm] → 2 H+ [cytosol] + Selenate [cytosol]
   Genes: cysA and cysP and cysU and cysW

81. Selenate reductase (SELR)
   Menaquinol 8 + Selenate → H2O + Menaquinone 8 + Selenite  (cytosol)
   Genes: ynfE and ynfF and ynfG and ynfH

82. Selenate glutathione reductase (SELGTHR)
   4 Reduced glutathione + 2 H+ + Selenite → Selenodiglutathione + Oxidized glutathione + 3 H2O  (cytosol)

83. Selenate glutathione reductase II (SELGTHR2)
   Selenodiglutathione + H+ + NADPH → Glutathiolselenolate + Reduced glutathione + NADP+  (cytosol)

84. Selenate glutathione reductase III (SELGTHR3)
   Glutathiolselenolate + NADPH → Reduced glutathione + NADP+ + Selenide  (cytosol)

85. Arsenate reductase (ASR), EC 1.20.4.1
   Arsenate + 2 Reduced glutathione → Arsenite + Oxidized glutathione + H2O  (cytosol)
   Genes: arsC and grxB

86. Selenite transport via proton symport (periplasm) (SLNTtpp)
   H+ [periplasm] + Selenite [periplasm] → H+ [cytosol] + Selenite [cytosol]
   Genes: cysA and cysP and cysU and cysW

87. SO2 transport via diffusion (periplasm) (SO2tpp)
   Sulfur dioxide [periplasm] ⇌ Sulfur dioxide [cytosol]
   Genes: none (spontaneous)

88. Sulfate transport in via proton symport (periplasm to cytoplasm) (SO4t2pp)
   H+ [periplasm] + Sulfate [periplasm] → H+ [cytosol] + Sulfate [cytosol]
   Genes: dauA

89. Sulfate transport via ABC system (periplasm) (SULabcpp), EC 3.6.3.25
   ATP [cytosol] + H2O [cytosol] + Sulfate [periplasm] → ADP [cytosol] + H+ [cytosol] + Phosphate [cytosol] + Sulfate [cytosol]
   Genes: (cysA and cysP and cysU and cysW) or (modA and modB and modC) or (cysA and cysU and cysW and sbp)

90. Thiosulfate transport via ABC system (periplasm) (TSULabcpp), EC 3.6.3.25
   ATP [cytosol] + H2O [cytosol] + Thiosulfate [periplasm] → ADP [cytosol] + H+ [cytosol] + Phosphate [cytosol] + Thiosulfate [cytosol]
   Genes: (cysA and cysP and cysU and cysW) or (cysA and cysU and cysW and sbp)

91. Tungstate transport via ABC system (periplasm) (TUNGSabcpp), EC 3.6.3.55
   ATP [cytosol] + H2O [cytosol] + Tungstate [periplasm] → ADP [cytosol] + H+ [cytosol] + Phosphate [cytosol] + Tungstate [cytosol]
   Genes: modA and modB and modC

92. Cadmium (Cd+2) ABC transporter (periplasm) (CD2abcpp), EC 3.6.3.3, 3.6.3.46
   ATP [cytosol] + Cadmium [cytosol] + H2O [cytosol] → ADP [cytosol] + H+ [cytosol] + Phosphate [cytosol] + Cadmium [periplasm]
   Genes: zntA

93. Cadmium (+2) transport in via permease (no H+) (CD2tpp)
   Cadmium [periplasm] → Cadmium [cytosol]
   Genes: zupT

94. Cadmium (Cd+2) transport out via proton antiport (periplasm) (CD2t3pp)
   Cadmium [cytosol] + H+ [periplasm] → H+ [cytosol] + Cadmium [periplasm]
   Genes: fieF or zitB

95. Cobalt (Co+2) ABC transporter (periplasm) (COBALT2abcpp)
   ATP [cytosol] + Co2+ [cytosol] + H2O [cytosol] → ADP [cytosol] + H+ [cytosol] + Phosphate [cytosol] + Co2+ [periplasm]
   Genes: zntA

96. Cobalt transport in via permease (no H+) (COBALT2tpp)
   Co2+ [periplasm] → Co2+ [cytosol]
   Genes: zupT or corA

97. Cobalt (Co+2) transport out via proton antiport (periplasm) (COBALT2t3pp)
   Co2+ [cytosol] + H+ [periplasm] → H+ [cytosol] + Co2+ [periplasm]
   Genes: zitB or fieF

98. Potassium ABC transporter (periplasm) (Kabcpp), EC 3.6.3.10, 3.6.3.12
   ATP [cytosol] + H2O [cytosol] + Potassium [periplasm] → ADP [cytosol] + H+ [cytosol] + Potassium [cytosol] + Phosphate [cytosol]
   Genes: (kdpA and kdpB and kdpC) or (kdpA and kdpB and kdpC and kdpF)

99. Potassium transport out via proton antiport (periplasm) (Kt3pp)
   Potassium [cytosol] + H+ [periplasm] → H+ [cytosol] + Potassium [periplasm]
   Genes: chaA or mdfA or kefB or kefC

100. Potassium transport in via proton symport (periplasm) (Kt2pp)
   H+ [periplasm] + Potassium [periplasm] → H+ [cytosol] + Potassium [cytosol]
   Genes: (sapD and trkA and trkH) or kch or (sapD and trkA and trkG) or kup

101. Manganese (Mn+2) transport out via proton antiport (periplasm) (MN2t3pp)
   Mn2+ [cytosol] + H+ [periplasm] → H+ [cytosol] + Mn2+ [periplasm]
   Genes: fieF or zitB

102. Manganese transport in via permease (no H+) (MN2tpp)
   Mn2+ [periplasm] → Mn2+ [cytosol]
   Genes: zupT

103. Nickle (Ni+2) ABC transporter (periplasm) (NI2abcpp), EC 3.6.3.24
   ATP [cytosol] + H2O [cytosol] + Nickel [cytosol] → ADP [cytosol] + H+ [cytosol] + Phosphate [cytosol] + Nickel [periplasm]
   Genes: zntA

104. Nickel (+2) transport in via permease (no H+) (NI2tpp)
   Nickel [periplasm] → Nickel [cytosol]
   Genes: corA

105. Nickle (Ni+2) transport out via proton antiport (periplasm) (NI2t3pp)
   Nickel [cytosol] + H+ [periplasm] → H+ [cytosol] + Nickel [periplasm]
   Genes: fieF or zitB

106. Nickel transport via ABC system (uptake, periplasm) (NI2uabcpp), EC 3.6.3.24
   ATP [cytosol] + H2O [cytosol] + Nickel [periplasm] → ADP [cytosol] + H+ [cytosol] + Nickel [cytosol] + Phosphate [cytosol]
   Genes: (nikA and nikB and nikC and nikD and nikE) or mgtA

107. Nitrite transport in via proton symport, reversible (periplasm) (NO2t2rpp)
   H+ [periplasm] + Nitrite [periplasm] ⇌ H+ [cytosol] + Nitrite [cytosol]
   Genes: nirC or narK

108. Nitrate transport in via nitrite antiport (periplasm) (NO3t7pp)
   Nitrite [cytosol] + Nitrate [periplasm] → Nitrate [cytosol] + Nitrite [periplasm]
   Genes: narK or narU

109. Zinc (Zn+2) ABC transporter, efflux (periplasm) (ZN2abcpp), EC 3.6.3.5
   ATP [cytosol] + H2O [cytosol] + Zinc [cytosol] → ADP [cytosol] + H+ [cytosol] + Phosphate [cytosol] + Zinc [periplasm]
   Genes: zntA

110. Zinc transport in via permease (no H+) (ZN2tpp)
   Zinc [periplasm] → Zinc [cytosol]
   Genes: zupT

111. Zinc (Zn+2) transport out via proton antiport (periplasm) (ZN2t3pp)
   Zinc [cytosol] + H+ [periplasm] → H+ [cytosol] + Zinc [periplasm]
   Genes: fieF or zitB

112. Zinc (Zn+2) transport via ABC system (periplasm) (ZNabcpp), EC 3.6.3.5
   ATP [cytosol] + H2O [cytosol] + Zinc [periplasm] → ADP [cytosol] + H+ [cytosol] + Phosphate [cytosol] + Zinc [cytosol]
   Genes: znuA and znuB and znuC